Pathway: Protein export - Bifidobacterium animalis subsp. lactis AD011
KEGG pathway bla03060
Organism: Bifidobacterium animalis subsp. lactis AD011 (Prokaryotes > Bacteria > Actinomycetota > Bifidobacterium)
Derived from the reference map by orthology, which does not show that the pathway is active here.
Class: Genetic Information Processing > Folding, sorting and degradation

Genes:
  secY (BLA_0382): preprotein translocase SecY subunit [K03076]
  secE (BLA_0293): preprotein translocase, SecE subunit [K03073]
  secG (BLA_1364): preprotein translocase, SecG subunit [K03075]
  yajC (BLA_1340): preprotein translocase, YajC subunit [K03210]
  oxaA (BLA_1550): membrane protein oxaA [K03217]
  secA (BLA_0937): preprotein translocase, SecA subunit [K03070; EC 7.4.2.8]
  ffh (BLA_0259): signal recognition particle protein [K03106; EC 3.6.5.4]
  ftsY (BLA_0177): signal recognition particle-docking protein FtsY [K03110]
  lepB (BLA_0281): signal peptidase I [K03100; EC 3.4.21.89]
  lspA (BLA_0807): signal peptidase II [K03101; EC 3.4.23.36]
